Aminoacyl-tRNA biosynthesis in Homo sapiens
Subsystem of blankName (saracardoso/Metabolic_Models), a genome-scale metabolic model of Homo sapiens. It holds 20 reactions and 20 genes.

reaction | equation | compartment | EC | gene rule | PMID
MAR05130 | ATP + tRNA(tyr) + tyrosine => AMP + L-tyrosyl-tRNA(tyr) + PPi | cytosol | 6.1.1.1 | YARS1 | -
MAR05131 | alanine + ATP + tRNA(ala) => AMP + L-alanyl-tRNA(ala) + PPi | cytosol | 6.1.1.7 | AARS1 | -
MAR05132 | arginine + ATP + tRNA(arg) => AMP + L-arginyl-tRNA(arg) + PPi | cytosol | 6.1.1.19 | RARS1 | -
MAR05133 | asparagine + ATP + tRNA(asn) => AMP + L-asparaginyl-tRNA(asn) + PPi | cytosol | 6.1.1.22 | NARS1 | -
MAR05134 | aspartate + ATP + tRNA(asp) => AMP + L-aspartyl-tRNA(asp) + PPi | cytosol | 6.1.1.12 | DARS1 | -
MAR05135 | ATP + cysteine + tRNA(cys) => AMP + L-cysteinyl-tRNA(cys) + PPi | cytosol | 6.1.1.16 | CARS1 | -
MAR05136 | ATP + glutamine + tRNA(gln) => AMP + L-glutaminyl-tRNA(gln) + PPi | cytosol | 6.1.1.18 | QARS1 | -
MAR05137 | ATP + glutamate + tRNA(glu) => AMP + L-glutamyl-tRNA(glu) + PPi | cytosol | 6.1.1.17 | EPRS1 | -
MAR05138 | ATP + glycine + tRNA(gly) => AMP + glycyl-tRNA(gly) + PPi | cytosol | 6.1.1.14 | GARS1 | -
MAR05139 | ATP + histidine + tRNA(his) => AMP + L-histidyl-tRNA(his) + PPi | cytosol | 6.1.1.21 | HARS1 | -
MAR05140 | ATP + isoleucine + tRNA(ile) => AMP + L-isoleucyl-tRNA(ile) + PPi | cytosol | 6.1.1.5 | IARS1 | -
MAR05141 | ATP + leucine + tRNA(leu) => AMP + L-leucyl-tRNA(leu) + PPi | cytosol | 6.1.1.4 | LARS1 | -
MAR05142 | ATP + lysine + tRNA(lys) => AMP + L-lysyl-tRNA(lys) + PPi | cytosol | 6.1.1.6 | KARS1 | -
MAR05143 | ATP + methionine + tRNA(met) => AMP + L-methionyl-tRNA(met) + PPi | cytosol | 6.1.1.10 | MARS1 | -
MAR05145 | ATP + phenylalanine + tRNA(phe) => AMP + L-phenylalanyl-tRNA(phe) + PPi | cytosol | 6.1.1.20 | FARSB and FARSA | -
MAR05146 | ATP + proline + tRNA(pro) => AMP + L-prolyl-tRNA(pro) + PPi | cytosol | 6.1.1.15 | EPRS1 | -
MAR05147 | ATP + serine + tRNA(ser) => AMP + L-seryl-tRNA(ser) + PPi | cytosol | 6.1.1.11 | SARS1 | -
MAR05148 | ATP + threonine + tRNA(thr) => AMP + L-threonyl-tRNA(thr) + PPi | cytosol | 6.1.1.3 | TARS1 | -
MAR05149 | ATP + tRNA(trp) + tryptophan => AMP + L-tryptophanyl-tRNA(trp) + PPi | cytosol | 6.1.1.2 | WARS1 | -
MAR05150 | ATP + tRNA(val) + valine => AMP + L-valyl-tRNA(val) + PPi | cytosol | 6.1.1.9 | VARS1 | -

Genes: YARS1, AARS1, RARS1, NARS1, DARS1, CARS1, QARS1, EPRS1, GARS1, HARS1, IARS1, LARS1, KARS1, MARS1, FARSB, FARSA, SARS1, TARS1, WARS1, VARS1